Alanine, aspartate and glutamate metabolism in Mediterraneibacter massiliensis
Subsystem of 1720300.0 (lanl/friendlyNets), a genome-scale metabolic model of Mediterraneibacter massiliensis. It holds 15 reactions and 30 genes.
The model file names no subsystems; reactions are grouped by the subsystem or pathway that their identifiers have in BiGG, VMH, KEGG or MetaCyc, so a group may be only a fragment of its pathway.

- H2O + 2 ATP + CO2 + NH3 => Carbamoylphosphate + 2 ADP + Phosphate + 3 H+ in the cytosol. Carbon-dioxide:ammonia ligase (ADP-forming,carbamate-phosphorylating) (EC 6.3.4.16, 6.3.4.16-), encoded by WP_059068095.1.
- O2 + H2O + L-Aspartate => NH3 + H2O2 + Oxaloacetate in the cytosol. L-Aspartic acid:oxygen oxidoreductase (deaminating) (EC 1.4.3.16, 1.4.3.2), encoded by WP_059066291.1.
- 2-Oxoglutarate + L-Aspartate <=> L-Glutamate + Oxaloacetate in the cytosol. L-Aspartate:2-oxoglutarate aminotransferase (EC 2.6.1.1), encoded by WP_059066407.1 or WP_059069201.1 or WP_059069864.1 or WP_059069910.1 or WP_059067639.1 or WP_059069201.1 or WP_059066411.1.
- L-Glutamine + D-fructose-6-phosphate <=> L-Glutamate + D-Glucosamine phosphate in the cytosol. L-glutamine:D-fructose-6-phosphate isomerase (deaminating) (EC 2.6.1.16), encoded by WP_059069063.1.
- H2O + NAD + L-Glutamate <=> NADH + NH3 + 2-Oxoglutarate + H+ in the cytosol. L-Glutamate:NAD+ oxidoreductase (deaminating) (EC 1.4.1.2, 1.4.1.3, 1.4.1.4), encoded by WP_059066404.1 or WP_059068020.1 or WP_059068571.1.
- H2O + NADP + L-Glutamate <=> NADPH + NH3 + 2-Oxoglutarate + H+ in the cytosol. L-Glutamate:NADP+ oxidoreductase (deaminating) (EC 1.4.1.3, 1.4.1.4), encoded by WP_059066404.1 or WP_059069704.1 or WP_059068020.1 or WP_059068571.1 or WP_059066938.1 or WP_059068087.1 or WP_059068982.1.
- NADP + 2 L-Glutamate <=> NADPH + 2-Oxoglutarate + L-Glutamine + H+ in the cytosol. L-Glutamate:NADP+ oxidoreductase (transaminating) (EC 1.4.1.13), encoded by WP_059066938.1 or WP_059068087.1 or WP_059068982.1.
- L-Glutamine + H2O + ATP + L-Aspartate => L-Asparagine + PPi + AMP + L-Glutamate + 2 H+ in the cytosol. L-aspartate:L-glutamine amido-ligase (AMP-forming) (EC 6.3.5.4), encoded by WP_059069073.1 or WP_059067437.1 or WP_059068094.1.
- ATP + NH3 + L-Glutamate => ADP + Phosphate + L-Glutamine + H+ in the cytosol. L-Glutamate:ammonia ligase (ADP-forming) (EC 6.3.1.2), encoded by WP_059068091.1 or WP_059066881.1 or WP_059068084.1.
- H2O + L-Glutamine => NH3 + L-Glutamate in the cytosol. L-Glutamine amidohydrolase (EC 3.5.1.2, 3.5.1.38, 6.3.5.4), encoded by WP_059070170.1 or WP_059068436.1 or WP_059068434.1.
- H2O + L-Asparagine => NH3 + L-Aspartate in the cytosol. L-Asparagine amidohydrolase (EC 3.5.1.1, 3.5.1.38), encoded by WP_059066497.1.
- ATP + NH3 + L-Aspartate => PPi + AMP + 2 H+ + L-Asparagine in the cytosol. L-Aspartate:ammonia ligase (AMP-forming) (EC 6.3.1.1, 6.3.5.4), encoded by WP_059068465.1.
- Citrulline + ATP + L-Aspartate => PPi + AMP + 2 H+ + L-Argininosuccinate in the cytosol. L-Citrulline:L-aspartate ligase (AMP-forming) (EC 6.3.4.5), encoded by WP_059068869.1.
- L-Argininosuccinate <=> L-Arginine + Fumarate in the cytosol. 2-(Nomega-L-arginino)succinate arginine-lyase (fumarate-forming) (EC 4.3.2.1), encoded by WP_059068717.1.
- L-Aspartate <=> NH3 + Fumarate in the cytosol. L-Aspartate ammonia-lyase (EC 3.5.1.38, 4.3.1.1), encoded by WP_059066709.1.